Path2Models BMID000000141922: Sulfur metabolism
Organism: Bifidobacterium breve (strain ACS-071-V-Sch8b)
1 reaction and 1 gene.
The model assigns no subsystems; reactions are grouped by the KEGG pathway of their KEGG reaction, so a group may be only a fragment of its pathway. Arrows are two-way because the pipeline did not curate directions.

reaction | equation | compartment | EC | gene rule | PMID
MNXR3051_i: Succinyl-CoA:L-homoserine O-succinyltransferase | CoA + O-succinyl-L-homoserinate(1-) <=> L-homoserine zwitterion + succinyl-CoA(5-) | intracellular | 2.3.1.46 | HMPREF9228_0321 | -